AGORA2 Escherichia coli 2860650: Tyrosine metabolism
Organism: Escherichia coli 2860650
19 reactions and 31 genes.

1. 3, 4-Dihydroxyphenylethyleneglycol:NAD+ Oxidoreductase (34DHOXPEGOX), EC 1.1.1.1
   3,4-Dihydroxymandelaldehyde + H+ + NADH <-> 3,4-Dihydroxyphenylethyleneglycol + NAD+  (cytosol)
   Genes: EC2860650_RS09040 or WP_000737335.1 or EC2860650_RS21675 or EC2860650_RS03465 or EC2860650_RS10590 or EC2860650_RS25595
   Rhea 31150; KEGG R04880; MetaNetX MNXR94833

2. 3-Hydroxyphenylacetate,NADH:oxygen oxidoreductase (3-hydroxylating) (3HPHACOX), EC 1.14.13.3
   3-Hydroxyphenylacetate + H+ + NADH + O2 -> (3,4-dihydroxyphenyl)acetate + H2O + NAD+  (cytosol)
   Genes: EC2860650_RS25965 or WP_001175460.1
   MetaNetX MNXR15304

3. 3,4-dihydroxyphenylacetate 2,3-dioxygenase (DHPDO), EC 1.13.11.15
   (3,4-dihydroxyphenyl)acetate + O2 -> 5-Carboxymethyl-2-hydroxymuconate semialdehyde + H+  (cytosol)
   Genes: (EC2860650_RS25995 or WP_000516990.1) or (WP_000516990.1 or EC2860650_RS25995)
   MetaNetX MNXR56777

4. 4 carboxy 2 hydroxymuconate 6 semialdehyde dehydrogenase (4C2HM6SADH), EC 1.1.1.312
   5-Carboxymethyl-2-hydroxymuconate semialdehyde + H2O + NAD+ -> 5-Carboxymethyl-2-hydroxymuconate + 2 H+ + NADH  (cytosol)
   Genes: WP_001399665.1 or EC2860650_RS26000
   MetaNetX MNXR56603

5. 5 carboxymethyl 2 hydroxymuconate delta isomerase (5CM2HMUDI), EC 5.3.3.10
   5-Carboxymethyl-2-hydroxymuconate <-> 5-Carboxy-2-oxohept-3-enedioate  (cytosol)
   Genes: EC2860650_RS25990
   MetaNetX MNXR81415

6. 5 carboxy 2 oxohept 3 enedioate decarboxylation (5C2O3EDDC), EC 4.1.1.68
   5-Carboxy-2-oxohept-3-enedioate + H+ -> 2-Hydroxyhepta-2-4-dienedioate + CO2  (cytosol)
   Genes: EC2860650_RS26005
   MetaNetX MNXR85217

7. 2-hydroxyhepta-2,4-diene-1,7-dioate isomerase (HHDDI), EC 4.1.1.68
   2-Hydroxyhepta-2-4-dienedioate <-> 2-Oxohept-3-ene-1,7-dioate  (cytosol)
   Genes: WP_000679090.1 or EC2860650_RS26005
   MetaNetX MNXR85184

8. 2-oxo-hept-3-ene-1,7-dioate hydratase (OHEDH), EC 4.2.1.-
   2-Oxohept-3-ene-1,7-dioate + H2O -> 2,4-Dihydroxyhept-2-enedioate  (cytosol)
   Genes: EC2860650_RS25985 or WP_001399664.1
   MetaNetX MNXR83522

9. 2,4-dihydroxyhept-2-ene-1,7-dioic acid aldolase (DHEDAA), EC 4.1.2.52
   2,4-Dihydroxyhept-2-enedioate -> Pyruvate + Succinic semialdehyde  (cytosol)
   Genes: EC2860650_RS25980 or WP_000431702.1
   MetaNetX MNXR59271

10. Arogenate dehydrogenase (NAD+) (L_AROND), EC 1.3.1.43
   L-Arogenate + NAD+ <-> CO2 + NADH + L-tyrosine  (cytosol)
   Genes: 1116022.3.3125_10_23.peg
   MetaNetX MNXR7251

11. 2-iminoacetate synthase (2IMZS)
   S-Adenosyl-L-methionine + NADPH + L-tyrosine <-> 5-Deoxyadenosine + H+ + Iminoglycine + L-methionine + NADP+ + p-Cresol  (cytosol)
   Genes: 1116022.3.4707.peg

12. Tyrosine Transaminase (TYRTA), EC 2.6.1.1, 2.6.1.5, 2.6.1.57, 2.6.1.9
   2-Oxoglutarate + L-tyrosine <-> 3-(4-hydroxyphenyl)pyruvate + L-glutamate  (cytosol)
   Genes: 1116022.3.1380_21.peg or 1116022.3.2550_20.peg or 1116022.3.4780_16.peg or 1116022.3.4953_21.peg
   KEGG R00734; MetaNetX MNXR105000

13. 4-Hydroxyphenylpyruvate:Oxygen Oxidoreductase (34HPPOR), EC 1.13.11.27
   3-(4-hydroxyphenyl)pyruvate + O2 -> CO2 + homogentisate  (cytosol)
   Genes: EC2860650_RS25135 or EC2860650_RS25135
   Rhea 16192; KEGG R02521; MetaNetX MNXR94843

14. 4-Hydroxyphenylpyruvate:oxygen oxidoreductase (decarboxylating) (34HPPORdc)
   2 3-(4-hydroxyphenyl)pyruvate + O2 -> 2 4-hydroxyphenylacetate + 2 CO2  (cytosol)
   Genes: WP_000815352.1

15. 4-hydroxyphenylacetate,nadh[c]:oxygen oxidoreductase (3-hydroxylating) (4HP34DHPD), EC 1.14.13.3
   4-hydroxyphenylacetate + H+ + NADH + O2 -> (3,4-dihydroxyphenyl)acetate + H2O + NAD+  (cytosol)
   Genes: EC2860650_RS25965 or WP_001175460.1
   MetaNetX MNXR72011

16. 3-Maleylpyruvate cis-trans-isomerase (MPTI)
   Maleylpyruvate <-> 3-Fumarylpyruvate  (cytosol)
   Genes: WP_000861334.1 or WP_000969368.1

17. prephenate dehydrogenase (PPND), EC 1.3.1.12
   NAD+ + Prephenate -> 3-(4-hydroxyphenyl)pyruvate + CO2 + NADH  (cytosol)
   Genes: 1116022.3.3125_10_23.peg
   MetaNetX MNXR4402

18. PrephenateNADP+ oxidoreductase(decarboxylating) (PPND2), EC 1.3.1.13
   NADP+ + Prephenate -> 3-(4-hydroxyphenyl)pyruvate + CO2 + NADPH  (cytosol)
   Genes: EC2860650_RS15935
   MetaNetX MNXR4403

19. Tyramine:Oxygen Oxidoreductase (Deaminating) (Flavin-Containing) (Cytosol) (TYROXDAc), EC 1.4.3.21, 1.4.3.4, 1.4.9.2, 1.4.99.4
   H2O + O2 + Tyramine -> (4-hydroxyphenyl)acetaldehyde + Hydrogen peroxide + Ammonium  (cytosol)
   Genes: EC2860650_RS09675
   KEGG R02382; MetaNetX MNXR104996

Genes: 1116022.3.4707.peg, EC2860650_RS09040, WP_000737335.1, EC2860650_RS21675, EC2860650_RS03465, EC2860650_RS10590, EC2860650_RS25595, EC2860650_RS25135, WP_000815352.1, EC2860650_RS25965, WP_001175460.1, WP_001399665.1, EC2860650_RS26000, EC2860650_RS26005, EC2860650_RS25990, EC2860650_RS25980, WP_000431702.1, EC2860650_RS25995, WP_000516990.1, WP_000679090.1, 1116022.3.3125_10_23.peg, WP_000861334.1, WP_000969368.1, EC2860650_RS25985, WP_001399664.1, EC2860650_RS15935, EC2860650_RS09675, 1116022.3.1380_21.peg, 1116022.3.2550_20.peg, 1116022.3.4780_16.peg, 1116022.3.4953_21.peg